De Novo Triacylglycerol Biosynthesis TG(18:1(11Z)/22:2(13Z,16Z)/20:4(5Z,8Z,11Z,14Z)) (SMP0154887)

Organism: Bos taurus
Category: Metabolite Pathway / Metabolic
Propagated by homology from SMP0021983

Description:
A triglyceride (TG, triacylglycerol, TAG, or triacylglyceride) is an ester derived from glycerol and three fatty acids. Triglycerides are the main constituents of body fat in humans and other animals, as well as vegetable fat. They are also present in the blood to enable the bidirectional transference of adipose fat and blood glucose from the liver, and are a major component of human skin oils. (Wikipedia) De novo biosynthesis of triglycerides is also known as the phosphatidic acid pathway, and it is mainly associated with the liver and adipose tissue. All membrane-localized enzymes are coloured dark green in the image. First, dihydroxyacetone phosphate (or glycerone phosphate) from glycolysis is used by the cytosolic enzyme glycerol-3-phosphate dehydrogenase [NAD(+)] to synthesize sn-glycerol 3-phosphate. Second, the mitochondrial outer membrane enzyme glycerol-3-phosphate acyltransferase esterifies an acyl-group to the sn-1 position of sn-glycerol 3-phosphate to form 1-acyl-sn-glycerol 3-phosphate (lysophosphatidic acid or LPA). The next three steps are localized to the endoplasmic reticulum membrane. The enzyme 1-acyl-sn-glycerol-3-phosphate acyltransferase converts LPA into phosphatidic acid (1,2-diacyl-sn-glycerol 3-phosphate) by esterifying an acyl-group to the sn-2 position of the glycerol backbone. Next, magnesium-dependent phosphatidate phosphatase catalyzes the conversion of phosphatidic acid into diacylglycerol. Last, the enzyme diacylglycerol O-acyltransferase synthesizes triacylglycerol from diacylglycerol and a fatty acyl-CoA.

Proteins:
Glycerol-3-phosphate dehydrogenase [NAD(+)], cytoplasmic (GPD1, Q5EA88)

Metabolites:
Arachidonyl-CoA; cis-Vaccenoyl-CoA; Coenzyme A; DG(18:1(11Z)/22:2(13Z,16Z)/0:0); Dihydroxyacetone phosphate; Docosadienoyl-CoA; Glycerol 3-phosphate; Hydrogen Ion; LysoPA(18:1(11Z)/0:0); NAD; NADH; PA(18:1(11Z)/22:2(13Z,16Z)); Phosphate; TG(18:1(11Z)/22:2(13Z,16Z)/20:4(5Z,8Z,11Z,14Z)); Water

Reactions among these elements:
1. Dihydroxyacetone phosphate + NADH => Glycerol 3-phosphate + NAD; catalyst: Glycerol-3-phosphate dehydrogenase [NAD(+)], cytoplasmic (GPD1)
2. cis-Vaccenoyl-CoA + Glycerol 3-phosphate => Coenzyme A + LysoPA(18:1(11Z)/0:0); catalyst: Glycerol-3-phosphate acyltransferase (GNPAT), glycerol-3-phosphate acyltransferase
3. LysoPA(18:1(11Z)/0:0) + Docosadienoyl-CoA => Coenzyme A + PA(18:1(11Z)/22:2(13Z,16Z)); catalyst: 1-Acyl-sn-glycerol-3-phosphate acyltransferase (AGPAT1)
4. PA(18:1(11Z)/22:2(13Z,16Z)) + Water => DG(18:1(11Z)/22:2(13Z,16Z)/0:0) + Phosphate; catalyst: Phosphatidate phosphatase
5. DG(18:1(11Z)/22:2(13Z,16Z)/0:0) + Arachidonyl-CoA => TG(18:1(11Z)/22:2(13Z,16Z)/20:4(5Z,8Z,11Z,14Z)) + Coenzyme A; catalyst: Diacylglycerol O-acyltransferase

References:
PMID 16305752, PMID 16276094, PMID 11860120, PMID 19393038, PMID 11827942, PMID 12077321